galactolipid synthesis, prokaryotic pathway in an organism or community that the file does not name
Subsystem of Model Exported from COBRA Toolbox (emilpaulitz/PCM), a genome-scale metabolic model of an organism or community that the file does not name. It holds 25 reactions and 4 genes.

reaction | equation | compartment | EC | gene rule | PMID
MGDGS_h1: monogalactosyldiacylglycerol synthase | UDP-alpha-D-galactose [chloroplast] + [GL0201] DG(16:0/16:0) [chloroplastMembrane] => Uridine diphosphate [chloroplast] + H+, proton [chloroplast] + [GL0501] MGDG(16:0/16:0) [chloroplastMembrane] | several | 2.4.1.46 | - | 11553816
FAD5_h1: palmitoyl-(glycerolipid) 7-desaturase | O2, oxygen [chloroplast] + 2 H+, proton [chloroplast] + 2 Reduced ferredoxin [chloroplast] + [GL0501] MGDG(16:0/16:0) [chloroplastMembrane] => 2 H2O, water [chloroplast] + 2 Oxidized ferredoxin [chloroplast] + [GL0501] MGDG(16:0/16:1(7Z)) [chloroplastMembrane] | several | 1.14.19.42 | ATN13_3G25050 | 15579662
FAD5_h2: palmitoyl-(glycerolipid) 7-desaturase | O2, oxygen [chloroplast] + 2 H+, proton [chloroplast] + 2 Reduced ferredoxin [chloroplast] + [GL0501] MGDG(16:0/16:1(7Z)) [chloroplastMembrane] => 2 H2O, water [chloroplast] + 2 Oxidized ferredoxin [chloroplast] + [GL0501] MGDG(16:1(7Z)/16:1(7Z)) [chloroplastMembrane] | several | 1.14.19.42 | ATN13_3G25050 | 15579662
FAD6_h1: omega-6 fatty acid desaturase, chloroplastic | O2, oxygen [chloroplast] + 2 H+, proton [chloroplast] + 2 Reduced ferredoxin [chloroplast] + [GL0501] MGDG(16:1(7Z)/16:1(7Z)) [chloroplastMembrane] => 2 H2O, water [chloroplast] + 2 Oxidized ferredoxin [chloroplast] + [GL0501] MGDG(16:1(7Z)/16:2(7Z,10Z)) [chloroplastMembrane] | several | 1.14.19.23 | ATN13_4G38080 | -
FAD6_h2: omega-6 fatty acid desaturase, chloroplastic | O2, oxygen [chloroplast] + 2 H+, proton [chloroplast] + 2 Reduced ferredoxin [chloroplast] + [GL0501] MGDG(16:1(7Z)/16:2(7Z,10Z)) [chloroplastMembrane] => 2 H2O, water [chloroplast] + 2 Oxidized ferredoxin [chloroplast] + [GL0501] MGDG(16:2(7Z,10Z)/16:2(7Z,10Z)) [chloroplastMembrane] | several | 1.14.19.23 | ATN13_4G38080 | -
FAD7_8_h1: sn-2 acyl-lipid omega-3 desaturase, chloroplastic | O2, oxygen [chloroplast] + 2 H+, proton [chloroplast] + 2 Reduced ferredoxin [chloroplast] + [GL0501] MGDG(16:2(7Z,10Z)/16:2(7Z,10Z)) [chloroplastMembrane] => 2 H2O, water [chloroplast] + 2 Oxidized ferredoxin [chloroplast] + [GL0501] MGDG(16:2(7Z,10Z)/16:3(7Z,10Z,13Z)) [chloroplastMembrane] | several | 1.14.19.35 | ATN13_3G20070 or ATN13_5G14340 | 15545277
FAD6_h7: omega-6 fatty acid desaturase, chloroplastic | O2, oxygen [chloroplast] + 2 H+, proton [chloroplast] + 2 Reduced ferredoxin [chloroplast] + [GL0501] MGDG(16:0/16:1(7Z)) [chloroplastMembrane] => 2 H2O, water [chloroplast] + 2 Oxidized ferredoxin [chloroplast] + [GL0501] MGDG(16:0/16:2(7Z,10Z)) [chloroplastMembrane] | several | 1.14.19.23 | ATN13_4G38080 | -
FAD7_8_h2: sn-2 acyl-lipid omega-3 desaturase, chloroplastic | O2, oxygen [chloroplast] + 2 H+, proton [chloroplast] + 2 Reduced ferredoxin [chloroplast] + [GL0501] MGDG(16:0/16:2(7Z,10Z)) [chloroplastMembrane] => 2 H2O, water [chloroplast] + 2 Oxidized ferredoxin [chloroplast] + [GL0501] MGDG(16:0/16:3(7Z,10Z,13Z)) [chloroplastMembrane] | several | 1.14.19.35 | ATN13_3G20070 or ATN13_5G14340 | 15545277
FAD5_h3: palmitoyl-(glycerolipid) 7-desaturase | O2, oxygen [chloroplast] + 2 H+, proton [chloroplast] + 2 Reduced ferredoxin [chloroplast] + [GL0501] MGDG(18:1(9Z)/16:0), prokaryotic [chloroplastMembrane] => 2 H2O, water [chloroplast] + 2 Oxidized ferredoxin [chloroplast] + [GL0501] MGDG(18:1(9Z)/16:1(7Z)), prokaryotic [chloroplastMembrane] | several | 1.14.19.42 | ATN13_3G25050 | 15579662
FAD6_h3: omega-6 fatty acid desaturase, chloroplastic | O2, oxygen [chloroplast] + 2 H+, proton [chloroplast] + 2 Reduced ferredoxin [chloroplast] + [GL0501] MGDG(18:1(9Z)/16:1(7Z)), prokaryotic [chloroplastMembrane] => 2 H2O, water [chloroplast] + 2 Oxidized ferredoxin [chloroplast] + [GL0501] MGDG(18:2(9Z,12Z)/16:1(7Z)), prokaryotic [chloroplastMembrane] | several | 1.14.19.23 | ATN13_4G38080 | -
FAD6_h5: omega-6 fatty acid desaturase, chloroplastic | O2, oxygen [chloroplast] + 2 H+, proton [chloroplast] + 2 Reduced ferredoxin [chloroplast] + [GL0501] MGDG(18:2(9Z,12Z)/16:1(7Z)), prokaryotic [chloroplastMembrane] => 2 H2O, water [chloroplast] + 2 Oxidized ferredoxin [chloroplast] + [GL0501] MGDG(18:2(9Z,12Z)/16:2(7Z,10Z)), prokaryotic [chloroplastMembrane] | several | 1.14.19.23 | ATN13_4G38080 | -
FAD7_8_h3: sn-2 acyl-lipid omega-3 desaturase, chloroplastic | O2, oxygen [chloroplast] + 2 H+, proton [chloroplast] + 2 Reduced ferredoxin [chloroplast] + [GL0501] MGDG(18:2(9Z,12Z)/16:2(7Z,10Z)), prokaryotic [chloroplastMembrane] => 2 H2O, water [chloroplast] + 2 Oxidized ferredoxin [chloroplast] + [GL0501] MGDG(18:2(9Z,12Z)/16:3(7Z,10Z,13Z)), prokaryotic [chloroplastMembrane] | several | 1.14.19.35 | ATN13_3G20070 or ATN13_5G14340 | 15545277
FAD7_8_h5: sn-2 acyl-lipid omega-3 desaturase, chloroplastic | O2, oxygen [chloroplast] + 2 H+, proton [chloroplast] + 2 Reduced ferredoxin [chloroplast] + [GL0501] MGDG(18:2(9Z,12Z)/16:3(7Z,10Z,13Z)), prokaryotic [chloroplastMembrane] => 2 H2O, water [chloroplast] + 2 Oxidized ferredoxin [chloroplast] + [GL0501] MGDG(18:3(9Z,12Z,15Z)/16:3(7Z,10Z,13Z)), prokaryotic [chloroplastMembrane] | several | 1.14.19.35 | ATN13_3G20070 or ATN13_5G14340 | 15545277
FAD7_8_h4: sn-2 acyl-lipid omega-3 desaturase, chloroplastic | O2, oxygen [chloroplast] + 2 H+, proton [chloroplast] + 2 Reduced ferredoxin [chloroplast] + [GL0501] MGDG(18:2(9Z,12Z)/16:2(7Z,10Z)), prokaryotic [chloroplastMembrane] => 2 H2O, water [chloroplast] + 2 Oxidized ferredoxin [chloroplast] + [GL0501] MGDG(18:3(9Z,12Z,15Z)/16:2(7Z,10Z)), prokaryotic [chloroplastMembrane] | several | 1.14.19.35 | ATN13_3G20070 or ATN13_5G14340 | 15545277
FAD7_8_h6: sn-2 acyl-lipid omega-3 desaturase, chloroplastic | O2, oxygen [chloroplast] + 2 H+, proton [chloroplast] + 2 Reduced ferredoxin [chloroplast] + [GL0501] MGDG(18:3(9Z,12Z,15Z)/16:2(7Z,10Z)), prokaryotic [chloroplastMembrane] => 2 H2O, water [chloroplast] + 2 Oxidized ferredoxin [chloroplast] + [GL0501] MGDG(18:3(9Z,12Z,15Z)/16:3(7Z,10Z,13Z)), prokaryotic [chloroplastMembrane] | several | 1.14.19.35 | ATN13_3G20070 or ATN13_5G14340 | 15545277
FAD6_h4: omega-6 fatty acid desaturase, chloroplastic | O2, oxygen [chloroplast] + 2 H+, proton [chloroplast] + 2 Reduced ferredoxin [chloroplast] + [GL0501] MGDG(18:1(9Z)/16:1(7Z)), prokaryotic [chloroplastMembrane] => 2 H2O, water [chloroplast] + 2 Oxidized ferredoxin [chloroplast] + [GL0501] MGDG(18:1(9Z)/16:2(7Z,10Z)), prokaryotic [chloroplastMembrane] | several | 1.14.19.23 | ATN13_4G38080 | -
FAD6_h6: omega-6 fatty acid desaturase, chloroplastic | O2, oxygen [chloroplast] + 2 H+, proton [chloroplast] + 2 Reduced ferredoxin [chloroplast] + [GL0501] MGDG(18:1(9Z)/16:2(7Z,10Z)), prokaryotic [chloroplastMembrane] => 2 H2O, water [chloroplast] + 2 Oxidized ferredoxin [chloroplast] + [GL0501] MGDG(18:2(9Z,12Z)/16:2(7Z,10Z)), prokaryotic [chloroplastMembrane] | several | 1.14.19.23 | ATN13_4G38080 | -
FAD6_h10: omega-6 fatty acid desaturase, chloroplastic | O2, oxygen [chloroplast] + 2 H+, proton [chloroplast] + 2 Reduced ferredoxin [chloroplast] + [GL0501] DGDG(18:1(9Z)/16:0), prokaryotic [chloroplastMembrane] => 2 H2O, water [chloroplast] + 2 Oxidized ferredoxin [chloroplast] + [GL0501] DGDG(18:2(9Z,12Z)/16:0), prokaryotic [chloroplastMembrane] | several | 1.14.19.23 | ATN13_4G38080 | -
FAD7_8_h8: sn-2 acyl-lipid omega-3 desaturase, chloroplastic | O2, oxygen [chloroplast] + 2 H+, proton [chloroplast] + 2 Reduced ferredoxin [chloroplast] + [GL0501] DGDG(18:2(9Z,12Z)/16:0), prokaryotic [chloroplastMembrane] => 2 H2O, water [chloroplast] + 2 Oxidized ferredoxin [chloroplast] + [GL0501] DGDG(18:3(9Z,12Z,15Z)/16:0), prokaryotic [chloroplastMembrane] | several | 1.14.19.35 | ATN13_3G20070 or ATN13_5G14340 | 15545277
FAD6_h11: omega-6 fatty acid desaturase, chloroplastic | O2, oxygen [chloroplast] + 2 H+, proton [chloroplast] + 2 Reduced ferredoxin [chloroplast] + [GL0501] DGDG(18:1(9Z)/16:2(7Z,10Z)), prokaryotic [chloroplastMembrane] => 2 H2O, water [chloroplast] + 2 Oxidized ferredoxin [chloroplast] + [GL0501] DGDG(18:2(9Z,12Z)/16:2(7Z,10Z)), prokaryotic [chloroplastMembrane] | several | 1.14.19.23 | ATN13_4G38080 | -
FAD7_8_h9: sn-2 acyl-lipid omega-3 desaturase, chloroplastic | O2, oxygen [chloroplast] + 2 H+, proton [chloroplast] + 2 Reduced ferredoxin [chloroplast] + [GL0501] DGDG(18:2(9Z,12Z)/16:2(7Z,10Z)), prokaryotic [chloroplastMembrane] => 2 H2O, water [chloroplast] + 2 Oxidized ferredoxin [chloroplast] + [GL0501] DGDG(18:3(9Z,12Z,15Z)/16:2(7Z,10Z)), prokaryotic [chloroplastMembrane] | several | 1.14.19.35 | ATN13_3G20070 or ATN13_5G14340 | 15545277
FAD6_h8: omega-6 fatty acid desaturase, chloroplastic | O2, oxygen [chloroplast] + 2 H+, proton [chloroplast] + 2 Reduced ferredoxin [chloroplast] + [GL0501] DGDG(16:1(7Z)/16:1(7Z)) [chloroplastMembrane] => 2 H2O, water [chloroplast] + 2 Oxidized ferredoxin [chloroplast] + [GL0501] DGDG(16:1(7Z)_16:2(7Z,10Z)) [chloroplastMembrane] | several | 1.14.19.23 | ATN13_4G38080 | -
FAD6_h9: omega-6 fatty acid desaturase, chloroplastic | O2, oxygen [chloroplast] + 2 H+, proton [chloroplast] + 2 Reduced ferredoxin [chloroplast] + [GL0501] DGDG(16:1(7Z)_16:2(7Z,10Z)) [chloroplastMembrane] => 2 H2O, water [chloroplast] + 2 Oxidized ferredoxin [chloroplast] + [GL0501] DGDG(16:2(7Z,10Z)/16:2(7Z,10Z)) [chloroplastMembrane] | several | 1.14.19.23 | ATN13_4G38080 | -
FAD7_8_h7: sn-2 acyl-lipid omega-3 desaturase, chloroplastic | O2, oxygen [chloroplast] + 2 H+, proton [chloroplast] + 2 Reduced ferredoxin [chloroplast] + [GL0501] DGDG(16:2(7Z,10Z)/16:2(7Z,10Z)) [chloroplastMembrane] => 2 H2O, water [chloroplast] + 2 Oxidized ferredoxin [chloroplast] + [GL0501] DGDG(16:2(7Z,10Z)/16:3(7Z,10Z,13Z)) [chloroplastMembrane] | several | 1.14.19.35 | ATN13_3G20070 or ATN13_5G14340 | 15545277
FAD7_8_h10: sn-2 acyl-lipid omega-3 desaturase, chloroplastic | O2, oxygen [chloroplast] + 2 H+, proton [chloroplast] + 2 Reduced ferredoxin [chloroplast] + [GL0501] DGDG(18:2(9Z,12Z)/16:3(7Z,10Z,13Z)), prokaryotic [chloroplastMembrane] => 2 H2O, water [chloroplast] + 2 Oxidized ferredoxin [chloroplast] + [GL0501] DGDG(18:3(9Z,12Z,15Z)/16:3(7Z,10Z,13Z)), prokaryotic [chloroplastMembrane] | several | 1.14.19.35 | ATN13_3G20070 or ATN13_5G14340 | 15545277

Genes: ATN13_3G25050, ATN13_4G38080, ATN13_3G20070, ATN13_5G14340